One subsystem of EMBL GEMs Prevotella salivae DSM 15606, a genome-scale metabolic model of Prevotella salivae DSM 15606: 12 reactions and 6 genes.
The model file names no subsystems; reactions are grouped by the subsystem or pathway that their identifiers have in BiGG, VMH, KEGG or MetaCyc, so a group may be only a fragment of its pathway.

1. N-Acetylneuraminate pyruvate-lyase, EC 2.5.1.56
   N-Acetyl-D-mannosamine + H2O + Phosphoenolpyruvate => N-Acetylneuraminate + Phosphate  (cytosol)

2. Murein D,D-carboxypeptidase (murein5p3p) (periplasm), EC 3.4.16.4
   H2O + Two linked disacharide pentapeptide and tripeptide murein units (uncrosslinked, middle of chain) => D-Alanine + Two linked disacharide tetrapeptide and tripeptide murein units (uncrosslinked, middle of chain)  (periplasm)
   Genes: WP_007135558.1

3. Murein polymerizing transglycosylase
   2 Undecaprenyl-diphospho-N-acetylmuramoyl-(N-acetylglucosamine)-L-ala-D-glu-meso-2,6-diaminopimeloyl-D-ala-D-ala [cytosol] => 2 H+ [cytosol] + 2 Undecaprenyl diphosphate [cytosol] + Two linked disacharide pentapeptide murein units (uncrosslinked, middle of chain) [periplasm]
   Genes: WP_007133449.1 or WP_007134689.1 or WP_044078697.1

4. Murein crosslinking transpeptidase 1A:(A2pm->D-ala) (periplasm)
   Two linked disacharide pentapeptide murein units (uncrosslinked, middle of chain) => D-Alanine + Two disacharide linked murein units, pentapeptide crosslinked tetrapeptide (A2pm->D-ala) (middle of chain)  (periplasm)
   Genes: WP_007133449.1 or WP_007134382.1 or WP_044078697.1

5. Murein D,D-carboxypeptidase (murein5px4p) (periplasm), EC 3.4.16.4
   H2O + Two disacharide linked murein units, pentapeptide crosslinked tetrapeptide (A2pm->D-ala) (middle of chain) => D-Alanine + Two disacharide linked murein units, tetrapeptide corsslinked tetrapeptide (A2pm->D-ala) (middle of chain)  (periplasm)
   Genes: WP_007135558.1

6. Murein crosslinking transpeptidase 1B:(A2pm->A2pm) (periplasm)
   Two linked disacharide pentapeptide murein units (uncrosslinked, middle of chain) => D-Alanyl-D-alanine + Two disacharide linked murein units, pentapeptide corsslinked tripeptide (A2pm->A2pm) (middle of chain)  (periplasm)
   Genes: WP_007133449.1 or WP_007134382.1 or WP_044078697.1

7. Murein L,D-carboxypeptidase (murein5px3p) (periplasm), EC 3.4.17.13
   H2O + Two disacharide linked murein units, pentapeptide corsslinked tripeptide (A2pm->A2pm) (middle of chain) => D-Alanyl-D-alanine + Two disacharide linked murein units, tripeptide crosslinked tripeptide (A2pm->A2pm) (middle of chain)  (periplasm)

8. Murein D,D-carboxypeptidase (murein5p5p) (periplasm), EC 3.4.16.4
   H2O + Two linked disacharide pentapeptide murein units (uncrosslinked, middle of chain) => D-Alanine + Two linked disacharide pentapeptide and tetrapeptide murein units (uncrosslinked, middle of chain)  (periplasm)
   Genes: WP_007135558.1

9. Murein D,D-carboxypeptidase (murein5p4p) (periplasm), EC 3.4.16.4
   H2O + Two linked disacharide pentapeptide and tetrapeptide murein units (uncrosslinked, middle of chain) => D-Alanine + Two linked disacharide tetrapeptide murein units (uncrosslinked, middle of chain)  (periplasm)
   Genes: WP_007135558.1

10. Murein polymerizing transglycosylase 2 (three linked units)
   Undecaprenyl-diphospho-N-acetylmuramoyl-(N-acetylglucosamine)-L-ala-D-glu-meso-2,6-diaminopimeloyl-D-ala-D-ala [cytosol] + Two linked disacharide pentapeptide murein units (uncrosslinked, middle of chain) [periplasm] => H+ [cytosol] + Undecaprenyl diphosphate [cytosol] + Three linked disacharide pentapeptide murein units (uncrosslinked, middle of chain) [periplasm]
   Genes: WP_007133449.1 or WP_044078639.1 or WP_044078697.1

11. Murein crosslinking transpeptidase 1A:(A2pm->D-ala) (periplasm)
   Three linked disacharide pentapeptide murein units (uncrosslinked, middle of chain) => 2 D-Alanine + Three disacharide linked murein units (pentapeptide crosslinked tetrapeptide (A2pm->D-ala) tetrapeptide corsslinked tetrapeptide (A2pm->D-ala)) (middle of chain)  (periplasm)
   Genes: WP_007133449.1 or WP_007134382.1 or WP_044078697.1

12. Murein D,D-carboxypeptidase (murein5px4px4p) (periplasm), EC 3.4.16.4
   H2O + Three disacharide linked murein units (pentapeptide crosslinked tetrapeptide (A2pm->D-ala) tetrapeptide corsslinked tetrapeptide (A2pm->D-ala)) (middle of chain) => D-Alanine + Three disacharide linked murein units (tetrapeptide crosslinked tetrapeptide (A2pm->D-ala) & tetrapeptide corsslinked tetrapeptide (A2pm->D-ala)) (middle of chain)  (periplasm)
   Genes: WP_007135558.1

Genes: WP_007133449.1, WP_007134382.1, WP_044078697.1, WP_007135558.1, WP_007134689.1, WP_044078639.1

Subsystem: Murein Biosynthesis